Isoleucine degradation in Bacillus anthracis str. Ames
Subsystem of Bacillus_anthracis_str._Ames_SEED_model (yw595/SEED), a genome-scale metabolic model of Bacillus anthracis str. Ames. It holds 8 reactions and 16 genes.

reaction | equation | compartment | EC | gene rule | PMID
L-Isoleucine:2-oxoglutarate aminotransferase | 2-Oxoglutarate + L-Isoleucine <-> L-Glutamate + 3MOP | cytosol | 2.6.1.42 | (peg.1301) or (peg.1695) | -
rxn07434 | TPP + H+ + 3MOP -> CO2 + 2-Methyl-1-hydroxybutyl-TPP | cytosol | 1.2.4.4 | peg.4041 and peg.4042 | -
rxn07435 | Lipoamide + 2-Methyl-1-hydroxybutyl-TPP <-> TPP + S-(2-Methylbutanoyl)-dihydrolipoamide-E | cytosol | 1.2.4.4 | peg.4041 and peg.4042 | -
(S)-2-methylbutanoyl-CoA:enzyme N6-(dihydrolipoyl)lysine | Dihydrolipoamide + 2-Methylbutyryl-CoA <-> CoA + S-(2-Methylbutanoyl)-dihydrolipoamide-E | cytosol | 2.3.1.168 | peg.4040 | -
(2S,3S)-3-hydroxy-2-methylbutanoyl-CoA:NAD+ oxidoreductase | NAD + 2-methyl-3-hydroxy-butyryl-CoA <-> NADH + H+ + 2-Methylacetoacetyl-CoA | cytosol | 1.1.1.35 | peg.5172 | -
Propanoyl-CoA:acetyl-CoA C-acyltransferase | Acetyl-CoA + Propionyl-CoA <-> CoA + 2-Methylacetoacetyl-CoA | cytosol | 2.3.1.16 | (peg.3378) or (peg.3903) or (peg.4855) or (peg.5173) | -
(2S,3S)-3-Hydroxy-2-methylbutanoyl-CoA hydro-liase | 2-methyl-3-hydroxy-butyryl-CoA <-> H2O + Tiglyl-CoA | cytosol | 4.2.1.17 | (peg.4395) or (peg.4856) | -
(S)-2-methylbutanoyl-CoA:oxygen 2,3-oxidoreductase | O2 + 2 2-Methylbutyryl-CoA -> 2 H2O + 2 Tiglyl-CoA | cytosol | 1.3.99.2 | (peg.2162) or (peg.2859) or (peg.5170 and peg.5171) | -